RA8 (SystemsBioinformatics/pub-data): cis-vaccenate biosynthesis
Organism: Pseudomonas putida KT2440
4 reactions and 6 genes.

1. beta ketoacyl-acyl carrier protein synthase II;3-oxo-cis-vaccenoyl-[acp] synthase, EC 2.3.1.179
   Malonyl-acyl-carrierprotein- + H+ + O-(S-9Z-hexadecenoylpantetheine-4'-phosphoryl)-L-serine residue => 3-oxo-cis-vaccenoyl-ACPs + Acyl carrier protein + CO2  (system)
   Genes: PP_1916

2. 3-oxo-cis-vaccenoyl-[acp] reductase, EC 1.1.1.100
   3-oxo-cis-vaccenoyl-ACPs + NADPH + H+ => NADP+ + (R)-3-hydroxy-cis-vacc-11-enoyl-[acp]  (system)
   Genes: PP_0581 or PP_1914 or PP_2711

3. 3-hydroxy cis vaccenoyl-[acp] dehydratase, EC 4.2.1.59
   (R)-3-hydroxy-cis-vacc-11-enoyl-[acp] => H2O + a ( 2-trans-11-cis)-octadeca-2,11-dienoyl-[acyl-carrier protein]  (system)
   Genes: PP_1602

4. cis-vaccenoyl-[acp] thioesterase, EC 3.1.2.14
   Cis-vaccenoyl-ACPs + H2O => Acyl carrier protein + cis-vaccenate + H+  (system)
   Genes: PP_2318